SRR9205807.asm1 (Gibbons-Lab/2021_microbiome_course_data): Cell Envelope Biosynthesis
Organism: an organism or community that the file does not name
46 reactions and 28 genes.
The model file names no subsystems; reactions are grouped by the subsystem or pathway that their identifiers have in BiGG, VMH, KEGG or MetaCyc, so a group may be only a fragment of its pathway.

1. 3-hydroxyacyl-[acyl-carrier-protein] dehydratase (n-C8:0), EC 2.3.1.-, 2.3.1.85, 2.3.1.86, 4.2.1.58, 4.2.1.59, 4.2.1.61
   (R)-3-Hydroxyoctanoyl-[acyl-carrier protein] → H2O + Trans-Oct-2-enoyl-[acyl-carrier protein]  (cytosol)
   Genes: k141_39_10

2. Enoyl-[acyl-carrier-protein] reductase (NADH) (n-C8:0), EC 2.3.1.-
   H+ + NADH + Trans-Oct-2-enoyl-[acyl-carrier protein] → NAD+ + Octanoyl-ACP (n-C8:0ACP)  (cytosol)
   Genes: k141_23_20

3. Fatty-acyl-ACP hydrolase, EC 3.1.2.21
   H2O + Octanoyl-ACP (n-C8:0ACP) → Acyl carrier protein + H+ + Octanoate (n-C8:0)  (cytosol)

4. Acyl-[acyl-carrier-protein] synthetase  (n-C14:1), EC 6.2.1.20
   Acyl carrier protein + ATP + Tetradecenoate (n-C14:1) → AMP + Diphosphate + Cis-tetradec-7-enoyl-[acyl-carrier protein] (n-C14:1)  (cytosol)
   Genes: k141_26_9 or k141_65_32

5. Acyl-[acyl-carrier-protein] synthetase  (n-C16:1)
   Acyl carrier protein + ATP + Hexadecenoate (n-C16:1) → AMP + Cis-hexadec-9-enoyl-[acyl-carrier protein] (n-C16:1) + Diphosphate  (cytosol)
   Genes: k141_26_9 or k141_65_32

6. Acyl-[acyl-carrier-protein] synthetase  (n-C12:0), EC 6.2.1.
   Acyl carrier protein + ATP + Dodecanoate (n-C12:0) → AMP + Dodecanoyl-ACP (n-C12:0ACP) + Diphosphate  (cytosol)
   Genes: k141_26_9 or k141_65_32

7. Acyl-[acyl-carrier-protein] synthetase  (n-C8:0), EC 6.2.1.
   Acyl carrier protein + ATP + Octanoate (n-C8:0) → AMP + Octanoyl-ACP (n-C8:0ACP) + Diphosphate  (cytosol)
   Genes: k141_26_9 or k141_65_32

8. D-alanine-D-alanine ligase (reversible), EC 6.3.2.4
   2 D-Alanine + ATP ⇌ ADP + D-Alanyl-D-alanine + H+ + Phosphate  (cytosol)
   Genes: k141_33_158 or k141_58_163

9. UDP-N-acetylmuramoyl-L-alanyl-D-glutamyl-meso-2,6-diaminopimeloyl-D-alanyl-D-alanine synthetase, EC 6.3.2.10
   D-Alanyl-D-alanine + ATP + UDP-N-acetylmuramoyl-L-alanyl-D-gamma-glutamyl-meso-2,6-diaminopimelate → ADP + H+ + Phosphate + UDP-N-acetylmuramoyl-L-alanyl-D-glutamyl-meso-2,6-diaminopimeloyl-D-alanyl-D-alanine  (cytosol)
   Genes: k141_29_16

10. Phospho-N-acetylmuramoyl-pentapeptide-transferase (meso-2,6-diaminopimelate), EC 2.7.8.13
   Undecaprenyl phosphate + UDP-N-acetylmuramoyl-L-alanyl-D-glutamyl-meso-2,6-diaminopimeloyl-D-alanyl-D-alanine → Undecaprenyl-diphospho-N-acetylmuramoyl-L-alanyl-D-glutamyl-meso-2,6-diaminopimeloyl-D-alanyl-D-alanine + UMP  (cytosol)
   Genes: k141_20_131

11. UDP-N-acetylglucosamine-N-acetylmuramyl-(pentapeptide)pyrophosphoryl-undecaprenol N-acetylglucosamine transferase, EC 2.4.1.227
   UDP-N-acetyl-D-glucosamine + Undecaprenyl-diphospho-N-acetylmuramoyl-L-alanyl-D-glutamyl-meso-2,6-diaminopimeloyl-D-alanyl-D-alanine → H+ + Undecaprenyl-diphospho-N-acetylmuramoyl-(N-acetylglucosamine)-L-ala-D-glu-meso-2,6-diaminopimeloyl-D-ala-D-ala + UDP  (cytosol)
   Genes: k141_33_98

12. Fatty-acid-CoA ligase (decanoate transport via vectoral Co-A coupling)
   ATP [cytosol] + CoA [cytosol] + Decanoate (n-C10:0) [periplasm] + H+ [periplasm] → AMP [cytosol] + Decanoyl-CoA (n-C10:0CoA) [cytosol] + H+ [cytosol] + Diphosphate [cytosol]
   Genes: k141_2_161 or k141_58_73 or k141_65_32 or k141_67_33

13. Fatty-acid-CoA thioesterase (decanoate), EC 3.1.2.2
   Decanoyl-CoA (n-C10:0CoA) + H2O → CoA + Decanoate (n-C10:0) + H+  (cytosol)

14. Fatty-acid-CoA ligase (dodecanoate transport via vectoral Co-A coupling)
   ATP [cytosol] + CoA [cytosol] + Dodecanoate (n-C12:0) [periplasm] + H+ [periplasm] → AMP [cytosol] + Dodecanoyl-CoA (n-C12:0CoA) [cytosol] + H+ [cytosol] + Diphosphate [cytosol]
   Genes: k141_2_161 or k141_58_73 or k141_65_32 or k141_67_33

15. Fatty-acid-CoA thioesterase (dodecanoate), EC 3.1.2.2
   Dodecanoyl-CoA (n-C12:0CoA) + H2O → CoA + Dodecanoate (n-C12:0) + H+  (cytosol)

16. Fatty-acid-CoA ligase (tetradecanoate transport via vectoral Co-A coupling)
   ATP [cytosol] + CoA [cytosol] + H+ [periplasm] + Tetradecanoate (n-C14:0) [periplasm] → AMP [cytosol] + H+ [cytosol] + Diphosphate [cytosol] + Tetradecanoyl-CoA (n-C14:0CoA) [cytosol]
   Genes: k141_2_161 or k141_58_73 or k141_65_32 or k141_67_33

17. Fatty-acid-CoA thioesterase (tetradecanoate), EC 3.1.2.2
   H2O + Tetradecanoyl-CoA (n-C14:0CoA) → CoA + H+ + Tetradecanoate (n-C14:0)  (cytosol)

18. Fatty-acid-CoA ligase (tetradecenoate transport via vectoral Co-A coupling)
   ATP [cytosol] + CoA [cytosol] + H+ [periplasm] + Tetradecenoate (n-C14:1) [periplasm] → AMP [cytosol] + H+ [cytosol] + Diphosphate [cytosol] + Tetradecenoyl-CoA (n-C14:1CoA) [cytosol]
   Genes: k141_2_161 or k141_58_73 or k141_65_32 or k141_67_33

19. Fatty-acid-CoA thioesterase (tetradecenoate)
   H2O + Tetradecenoyl-CoA (n-C14:1CoA) → CoA + H+ + Tetradecenoate (n-C14:1)  (cytosol)

20. Fatty-acid-CoA ligase (hexadecanoate transport via vectoral Co-A coupling)
   ATP [cytosol] + CoA [cytosol] + H+ [periplasm] + Hexadecanoate (n-C16:0) [periplasm] → AMP [cytosol] + H+ [cytosol] + Palmitoyl-CoA (n-C16:0CoA) [cytosol] + Diphosphate [cytosol]
   Genes: k141_2_161 or k141_58_73 or k141_65_32 or k141_67_33

21. Fatty-acid-CoA thioesterase (hexadecanoate), EC 3.1.2.2, 3.1.2.22
   H2O + Palmitoyl-CoA (n-C16:0CoA) → CoA + H+ + Hexadecanoate (n-C16:0)  (cytosol)

22. Fatty-acid-CoA ligase (hexadecenoate transport via vectoral Co-A coupling)
   ATP [cytosol] + CoA [cytosol] + H+ [periplasm] + Hexadecenoate (n-C16:1) [periplasm] → AMP [cytosol] + H+ [cytosol] + Hexadecenoyl-CoA (n-C16:1CoA) [cytosol] + Diphosphate [cytosol]
   Genes: k141_2_161 or k141_58_73 or k141_65_32 or k141_67_33

23. Fatty-acid-CoA thioesterase (hexadecenoate)
   H2O + Hexadecenoyl-CoA (n-C16:1CoA) → CoA + H+ + Hexadecenoate (n-C16:1)  (cytosol)

24. Fatty-acid-CoA ligase (octadecanoate transport via vectoral Co-A coupling)
   ATP [cytosol] + CoA [cytosol] + H+ [periplasm] + Octadecanoate (n-C18:0) [periplasm] → AMP [cytosol] + H+ [cytosol] + Diphosphate [cytosol] + Stearoyl-CoA (n-C18:0CoA) [cytosol]
   Genes: k141_2_161 or k141_58_73 or k141_65_32 or k141_67_33

25. Fatty-acid-CoA thioesterase (octadecanoate), EC 3.1.2.2
   H2O + Stearoyl-CoA (n-C18:0CoA) → CoA + H+ + Octadecanoate (n-C18:0)  (cytosol)

26. Fatty-acid-CoA ligase (octadecenoate transport via vectoral Co-A coupling)
   ATP [cytosol] + CoA [cytosol] + H+ [periplasm] + Octadecenoate (n-C18:1) [periplasm] → AMP [cytosol] + H+ [cytosol] + Octadecenoyl-CoA (n-C18:1CoA) [cytosol] + Diphosphate [cytosol]
   Genes: k141_2_161 or k141_58_73 or k141_65_32 or k141_67_33

27. Fatty-acid-CoA thioesterase (octadecenoate)
   H2O + Octadecenoyl-CoA (n-C18:1CoA) → CoA + H+ + Octadecenoate (n-C18:1)  (cytosol)

28. Fatty-acid-CoA ligase (hexanoate transport via vectoral Co-A coupling)
   ATP [cytosol] + CoA [cytosol] + H+ [periplasm] + Hexanoate (n-C6:0) [periplasm] → AMP [cytosol] + H+ [cytosol] + Hexanoyl-CoA (n-C6:0CoA) [cytosol] + Diphosphate [cytosol]
   Genes: k141_2_161 or k141_58_73 or k141_65_32 or k141_67_33

29. Fatty-acid-CoA thioesterase (hexanoate)
   H2O + Hexanoyl-CoA (n-C6:0CoA) → CoA + H+ + Hexanoate (n-C6:0)  (cytosol)

30. Fatty-acid-CoA ligase (octanoate transport via vectoral Co-A coupling)
   ATP [cytosol] + CoA [cytosol] + H+ [periplasm] + Octanoate (n-C8:0) [periplasm] → AMP [cytosol] + H+ [cytosol] + Octanoyl-CoA (n-C8:0CoA) [cytosol] + Diphosphate [cytosol]
   Genes: k141_2_161 or k141_58_73 or k141_65_32 or k141_67_33

31. Fatty-acid-CoA thioesterase (octanoate)
   H2O + Octanoyl-CoA (n-C8:0CoA) → CoA + H+ + Octanoate (n-C8:0)  (cytosol)

32. Glucosamine-1-phosphate N-acetyltransferase, EC 2.3.1.157, 2.3.1.4
   Acetyl-CoA + D-Glucosamine 1-phosphate → N-Acetyl-D-glucosamine 1-phosphate + CoA + H+  (cytosol)
   Genes: k141_40_7

33. UDP-N-acetylglucosamine diphosphorylase, EC 2.7.7.23
   N-Acetyl-D-glucosamine 1-phosphate + H+ + UTP → Diphosphate + UDP-N-acetyl-D-glucosamine  (cytosol)
   Genes: k141_40_7

34. UDP-N-acetylglucosamine 1-carboxyvinyltransferase, EC 2.5.1.7
   Phosphoenolpyruvate + UDP-N-acetyl-D-glucosamine → Phosphate + UDP-N-acetyl-3-O-(1-carboxyvinyl)-D-glucosamine  (cytosol)
   Genes: k141_62_99

35. UDP-N-acetylenolpyruvoylglucosamine reductase, EC 1.3.1.98
   H+ + NADPH + UDP-N-acetyl-3-O-(1-carboxyvinyl)-D-glucosamine → NADP+ + UDP-N-acetylmuramate  (cytosol)
   Genes: k141_51_58

36. UDP-N-acetylmuramoyl-L-alanine synthetase, EC 6.3.2.8
   L-Alanine + ATP + UDP-N-acetylmuramate → ADP + H+ + Phosphate + UDP-N-acetylmuramoyl-L-alanine  (cytosol)
   Genes: k141_33_99

37. UDP-N-acetylmuramoyl-L-alanyl-D-glutamate synthetase, EC 6.3.2.9
   ATP + D-Glutamate + UDP-N-acetylmuramoyl-L-alanine → ADP + H+ + Phosphate + UDP-N-acetylmuramoyl-L-alanyl-D-glutamate  (cytosol)
   Genes: k141_20_130

38. UDP-N-acetylmuramoyl-L-alanyl-D-glutamyl-meso-2,6-diaminopimelate synthetase, EC 6.3.2.13
   Meso-2,6-Diaminoheptanedioate + ATP + UDP-N-acetylmuramoyl-L-alanyl-D-glutamate → ADP + H+ + Phosphate + UDP-N-acetylmuramoyl-L-alanyl-D-gamma-glutamyl-meso-2,6-diaminopimelate  (cytosol)
   Genes: k141_20_132

39. UTP-glucose-1-phosphate uridylyltransferase (irreversible), EC 2.7.7.64, 2.7.7.9
   D-Glucose 1-phosphate + H+ + UTP → Diphosphate + UDPglucose  (cytosol)
   Genes: k141_66_1

40. Glutamine-fructose-6-phosphate transaminase, EC 2.6.1.16
   D-Fructose 6-phosphate + L-Glutamine → D-Glucosamine 6-phosphate + L-Glutamate  (cytosol)
   Genes: k141_58_18

41. Phosphoglucosamine mutase, EC 5.4.2.10
   D-Glucosamine 1-phosphate ⇌ D-Glucosamine 6-phosphate  (cytosol)
   Genes: k141_58_187 or k141_58_22

42. Glutamate racemase, EC 5.1.1.3
   D-Glutamate ⇌ L-Glutamate  (cytosol)
   Genes: k141_40_173

43. Mannose-1-phosphate guanylyltransferase (GDP), EC 2.7.7.22
   GDP + H+ + D-Mannose 1-phosphate → GDP-D-mannose + Phosphate  (cytosol)
   Genes: k141_29_14 or k141_66_1

44. Myo-inositol 1-phosphatase, EC 3.1.3.25
   H2O + 1D-myo-Inositol 1-phosphate → Myo-Inositol + Phosphate  (cytosol)
   Genes: k141_58_19 or k141_9_34

45. Undecaprenyl-diphosphatase
   H2O + Undecaprenyl diphosphate → H+ + Phosphate + Undecaprenyl phosphate  (cytosol)
   Genes: k141_33_113 or k141_33_218

46. Undecaprenyl-diphosphatase (periplasm)
   H2O + Undecaprenyl diphosphate → H+ + Phosphate + Undecaprenyl phosphate  (extracellular space)
   Genes: k141_33_113

Genes: k141_39_10, k141_26_9, k141_65_32, k141_33_158, k141_58_163, k141_23_20, k141_2_161, k141_58_73, k141_67_33, k141_40_7, k141_66_1, k141_58_18, k141_40_173, k141_29_14, k141_58_19, k141_9_34, k141_20_131, k141_58_187, k141_58_22, k141_20_132, k141_62_99, k141_33_98, k141_20_130, k141_33_99, k141_51_58, k141_33_113, k141_33_218, k141_29_16